Propanoate metabolism in Arabidopsis thaliana
Subsystem of Model Exported from COBRA Toolbox (sysbiolux/ISB705MetabolicNetworkModeling), a genome-scale metabolic model of Arabidopsis thaliana. It holds 15 reactions and 22 genes.

reaction | equation | compartment | EC | gene rule | PMID
R00179_c: 1-aminocyclopropane-1-carboxylate synthase 2 / ACC synthase 2 (ACS2) (ACC1) | S-Adenosyl-L-methionine → 1-Aminocyclopropane-1-carboxylate + 5'-Methylthioadenosine | unknownCompartment3 | 4.4.1.14 | ACS4 [AT2G22810] or ACS9 [AT3G49700] or ACS1 [AT3G61510] or ACS8 [AT4G37770] or ACS5 [AT5G65800] | -
R00238_m: acetyl-CoA C-acyltransferase, putative / 3-ketoacyl-CoA thiolase, putative | 2 Acetyl-CoA ⇌ Acetoacetyl-CoA + CoA_m | unknownCompartment5 | 2.3.1.9 | ACAT2 [AT5G48230] | -
R00238_p: acetyl-CoA C-acyltransferase, putative / 3-ketoacyl-CoA thiolase, putative | 2 Acetyl-CoA ⇌ Acetoacetyl-CoA + CoA | unknownCompartment6 | 2.3.1.9 | ACAT2 [AT5G48230] | -
R00238_x: acetyl-CoA C-acyltransferase, putative / 3-ketoacyl-CoA thiolase, putative | 2 Acetyl-CoA ⇌ Acetoacetyl-CoA + CoA_x | unknownCompartment8 | 2.3.1.9 | ACAT2 [AT5G48230] | -
R00742_p: acetyl-CoA carboxylase 1 (ACC1) | ATP_p + Acetyl-CoA + HCO3- → ADP_p + Malonyl-CoA + Orthophosphate_p | unknownCompartment6 | 6.4.1.2 | ACC1 [AT1G36160] or CAC3 [AT2G38040] | -
R01000_c: L-lactate dehydrogenase, putative | 2-Hydroxybutanoic acid + NAD+ → 2-Oxobutanoate + H+_c + NADH | unknownCompartment3 | 1.1.1.27 | AT4G17260 | -
R01354_c: acetyl-CoA synthetase (acetate-CoA ligase), putative | ATP_c + Propanoate ⇌ Propinol adenylate + Pyrophosphate_c | unknownCompartment3 | 6.2.1.17 | - | -
R00926_c: acetyl-CoA synthetase (acetate-CoA ligase), putative | CoA_c + Propinol adenylate ⇌ AMP_c + Propanoyl-CoA | unknownCompartment3 | 6.2.1.17 | - | -
R04432_c: acyl-CoA dehydrogenase-related | Electron-transferring flavoprotein + Propanoyl-CoA ⇌ Propenoyl-CoA + Reduced electron-transferring flavoprotein | unknownCompartment3 | 1.3.99.3 | IBR3 [AT3G06810] | -
R03045_c: enoyl-CoA hydratase/isomerase family protein | 3-Hydroxypropionyl-CoA ⇌ H2O_c + Propenoyl-CoA | unknownCompartment3 | 4.2.1.17 | MFP2 [AT3G06860] or ECHIA [AT4G16210] or AT4G16800 or AIM1 [AT4G29010] | -
R02940_c: aldehyde dehydrogenase, mitochondrial (ALDH3) | 2-Propyn-1-al + H2O_c + NAD+ → NADH + Propynoate | unknownCompartment3 | 1.2.1.3 | ALDH2B7 [AT1G23800] or ALDH7B4 [AT1G54100] or ALDH2B4 [AT3G48000] or ALDH3I1 [AT4G34240] | -
R00233_c: malonyl-CoA decarboxylase family protein | Malonyl-CoA → Acetyl-CoA + CO2_c | unknownCompartment3 | 4.1.1.9 | - | -
R00238_c: acetyl-CoA C-acyltransferase, putative / 3-ketoacyl-CoA thiolase, putative | 2 Acetyl-CoA ⇌ Acetoacetyl-CoA + CoA_c | unknownCompartment3 | 2.3.1.16, 2.3.1.9 | PKT4 [AT1G04710] or PKT3 [AT2G33150] or ACAT2 [AT5G48230] or KAT5 [AT5G48880] | -
R00935_c: methylmalonate-semialdehyde dehydrogenase, putative | (S)-Methylmalonate semialdehyde + CoA_c + NAD+ → CO2_c + H+_c + NADH + Propanoyl-CoA | unknownCompartment3 | 1.2.1.27 | ALDH6B2 [AT2G14170] | -
R00742_c: acetyl-CoA carboxylase 1 (ACC1) | ATP_c + Acetyl-CoA + HCO3- → ADP_c + Malonyl-CoA + Orthophosphate_c | unknownCompartment3 | 6.4.1.2 | ACC1 [AT1G36160] or CAC3 [AT2G38040] | -

Genes: ACS4, ACS9, ACS1, ACS8, ACS5, PKT4, PKT3, ACAT2, KAT5, ACC1, CAC3, ALDH6B2, AT4G17260, ALDH2B7, ALDH7B4, ALDH2B4, ALDH3I1, MFP2, ECHIA, AT4G16800, AIM1, IBR3